Pathway: Lysine degradation - Chlamydia trachomatis L3/404/LN
KEGG pathway ctrn00310
Organism: Chlamydia trachomatis L3/404/LN (Prokaryotes > Bacteria > Chlamydiota > Chlamydia)
Genes are placed on KEGG's reference pathway by orthology. The organism may not use every step.
Class: Metabolism > Amino acid metabolism

Reactions:
[Dihydrolipoyllysine-residue succinyltransferase] S-glutaryldihydrolipoyllysine => Glutaryl-CoA. Glutaryl-CoA + Enzyme N6-(dihydrolipoyl)lysine <=> CoA + [Dihydrolipoyllysine-residue succinyltransferase] S-glutaryldihydrolipoyllysine (R02571, EC 2.3.1.61). Catalysed by 2-oxoglutarate dehydrogenase E2 component (dihydrolipoamide succinyltransferase): L3404_00057, L3404_00415.
Enzyme N6-(dihydrolipoyl)lysine => Enzyme N6-(lipoyl)lysine. Enzyme N6-(dihydrolipoyl)lysine + NAD+ <=> Enzyme N6-(lipoyl)lysine + NADH + H+ (R07618, EC 1.8.1.4). Catalysed by dihydrolipoyl dehydrogenase: L3404_00585.
